Organism: Bos taurus
Category: Metabolic

Summary:
A triglyceride (TG, triacylglycerol, TAG, or triacylglyceride) is an ester derived from glycerol and three fatty acids. Triglycerides are the main constituents of body fat in humans and other animals, as well as vegetable fat. They are also present in the blood to enable the bidirectional transference of adipose fat and blood glucose from the liver, and are a major component of human skin oils (Wikipedia). De novo biosynthesis of triglycerides is also known as the phosphatidic acid pathway, and it is mainly associated with the liver and adipose tissue. All membrane-localized enzymes are coloured dark green in the image. First, dihydroxyacetone phosphate (or glycerone phosphate) from glycolysis is used by the cytosolic enzyme glycerol-3-phosphate dehydrogenase [NAD(+)] to synthesize sn-glycerol 3-phosphate. Second, the mitochondrial outer membrane enzyme glycerol-3-phosphate acyltransferase esterifies an acyl-group to the sn-1 position of sn-glycerol 3-phosphate to form 1-acyl-sn-glycerol 3-phosphate (lysophosphatidic acid or LPA). The next three steps are localized to the endoplasmic reticulum membrane. The enzyme 1-acyl-sn-glycerol-3-phosphate acyltransferase converts LPA into phosphatidic acid (1,2-diacyl-sn-glycerol 3-phosphate) by esterifying an acyl-group to the sn-2 position of the glycerol backbone. Next, magnesium-dependent phosphatidate phosphatase catalyzes the conversion of phosphatidic acid into diacylglycerol. Last, the enzyme diacylglycerol O-acyltransferase synthesizes triacylglycerol from diacylglycerol and a fatty acyl-CoA.

Reactions:
1. NADH + Dihydroxyacetone phosphate + Hydrogen Ion => NAD + Glycerol 3-phosphate; catalysed by Glycerol-3-phosphate dehydrogenase [NAD(+)], cytoplasmic (GPD1)
2. Eicosadienoyl-CoA + Glycerol 3-phosphate => Coenzyme A + LPA(20:2(11Z,14Z)/0:0); catalysed by Dihydroxyacetone phosphate acyltransferase (GNPAT)
3. Transport: LPA(20:2(11Z,14Z)/0:0) [Mitochondrial Outer Membrane] => LPA(20:2(11Z,14Z)/0:0) [Endoplasmic Reticulum Membrane]
4. Osbondoyl-CoA + LPA(20:2(11Z,14Z)/0:0) => Coenzyme A + PA(20:2(11Z,14Z)/22:5(4Z,7Z,10Z,13Z,16Z)); catalysed by 1-acyl-sn-glycerol-3-phosphate acyltransferase alpha (AGPAT1)
5. Water + PA(20:2(11Z,14Z)/22:5(4Z,7Z,10Z,13Z,16Z)) => DG(20:2(11Z,14Z)/22:5(4Z,7Z,10Z,13Z,16Z)/0:0) + Phosphate; catalysed by Lipin 1 (LPIN1)
6. Nervonoyl-CoA + DG(20:2(11Z,14Z)/22:5(4Z,7Z,10Z,13Z,16Z)/0:0) => Coenzyme A + TG(20:2(11Z,14Z)/22:5(4Z,7Z,10Z,13Z,16Z)/24:1(15Z)); catalysed by Diacylglycerol O-acyltransferase 1 (DGAT1)

Linked pathways:
Glycolysis via Dihydroxyacetone phosphate

Proteins:
Glycerol-3-phosphate dehydrogenase [NAD(+)], cytoplasmic (GPD1, Q5EA88); Dihydroxyacetone phosphate acyltransferase (GNPAT, A4IF87); Lipin 1 (LPIN1, E1BPE8); Diacylglycerol O-acyltransferase 1 (DGAT1, Q8MK44); 1-acyl-sn-glycerol-3-phosphate acyltransferase alpha (AGPAT1, Q95JH2)

Metabolites:
Coenzyme A; DG(20:2(11Z,14Z)/22:5(4Z,7Z,10Z,13Z,16Z)/0:0); Dihydroxyacetone phosphate; Eicosadienoyl-CoA; Glycerol 3-phosphate; Hydrogen Ion; LPA(20:2(11Z,14Z)/0:0); NAD; NADH; Nervonoyl-CoA; Osbondoyl-CoA; PA(20:2(11Z,14Z)/22:5(4Z,7Z,10Z,13Z,16Z)); Phosphate; TG(20:2(11Z,14Z)/22:5(4Z,7Z,10Z,13Z,16Z)/24:1(15Z)); Water

References:
PMID 8944226

Pathway: De Novo Triacylglycerol Biosynthesis TG(20:2(11Z,14Z)/22:5(4Z,7Z,10Z,13Z,16Z)/24:1(15Z)) (SMP0076580, PW077596)